UDP-N-acetylmuramoyl-pentapeptide biosynthesis II (lysine-containing) in Fusobacterium mortiferum ATCC 9817
Subsystem of Generated by homology with MetaCyc database (JunGeng/Microbiota-D3), a genome-scale metabolic model of Fusobacterium mortiferum ATCC 9817. It holds 8 reactions and 8 genes.

1. glutamate racemase (GLUTRACE-RXN), EC 5.1.1.3
   L-glutamate <=> D-glutamate  (system)
   Genes: murI

2. UDP-N-acetylmuramoylalanine--D-glutamate ligase;UDP-N-acetylmuramoyl-L-alaninemdashD-glutamate ligase (UDP-NACMURALA-GLU-LIG-RXN), EC 6.3.2.9
   ATP + UDP-N-acetyl-alpha-D-muramoyl-L-alanine + D-glutamate => ADP + H+ + phosphate + UDP-N-acetyl-alpha-D-muramoyl-L-alanyl-D-glutamate  (system)
   Genes: murD

3. UDP-N-acetylmuramoyl-L-alanyl-D-glutamate--L-lysine ligase;UDP-N-acetylmuramoyl-L-alanyl-D-glutamate--lysine ligase (6.3.2.7-RXN), EC 6.3.2.7
   ATP + L-lysine + UDP-N-acetyl-alpha-D-muramoyl-L-alanyl-D-glutamate => ADP + UDP-N-acetyl-alpha-D-muramoyl-L-alanyl-gamma-D-glutamyl-L-lysine + H+ + phosphate  (system)
   Genes: C4N19_RS00960

4. UDP-N-acetylmuramoyl-tripeptide--D-alanyl-D-alanine ligase (6.3.2.10-RXN), EC 6.3.2.10
   ATP + UDP-N-acetyl-alpha-D-muramoyl-L-alanyl-gamma-D-glutamyl-L-lysine + D-alanyl-D-alanine => ADP + UDP-N-acetyl-alpha-D-muramoyl-L-alanyl-gamma-D-glutamyl-L-lysyl-D-alanyl-D-alanine + H+ + phosphate  (system)
   Genes: C4N19_RS02395

5. D-alanine-D-alanine ligase;D-alaninemdashD-alanine ligase;D-alanine--D-alanine ligase;D-alanine:D-alanine ligase (DALADALALIG-RXN), EC 6.3.2.4
   ATP + 2 D-alanine => ADP + D-alanyl-D-alanine + H+ + phosphate  (system)
   Genes: C4N19_RS02365

6. UDP-N-acetylglucosamine 1-carboxyvinyltransferase;UDP-N-acetylglucosamine enolpyruvyl transferase (UDPNACETYLGLUCOSAMENOLPYRTRANS-RXN), EC 2.5.1.7
   phosphoenolpyruvate + UDP-N-acetyl-alpha-D-glucosamine => phosphate + UDP-N-acetyl-alpha-D-glucosamine-enolpyruvate  (system)
   Genes: murA

7. UDP-N-acetylenolpyruvylglucosamine reductase;UDP-N-acetylenolpyruvoylglucosamine reductase (UDPNACETYLMURAMATEDEHYDROG-RXN), EC 1.3.1.98
   NADPH + H+ + UDP-N-acetyl-alpha-D-glucosamine-enolpyruvate => NADP+ + UDP-N-acetyl-alpha-D-muramate  (system)
   Genes: murB

8. UDP-N-acetylmuramatemdashL-alanine ligase;UDP-N-acetylmuramate--L-alanine ligase;UDP-N-acetylmuramoyl--L-alanine ligase (UDP-NACMUR-ALA-LIG-RXN), EC 6.3.2.8
   ATP + L-alanine + UDP-N-acetyl-alpha-D-muramate => ADP + UDP-N-acetyl-alpha-D-muramoyl-L-alanine + H+ + phosphate  (system)
   Genes: murC